Reactions with no subsystem in Alteromonas macleodii (part 1 of 3)
Subsystem of GEM-MIT1002_RAST_SEED_model (C-CoMP-STC/GEM-mit1002), a genome-scale metabolic model of Alteromonas macleodii. It holds 429 reactions and 334 genes.

1. citrate hydroxymutase (rxn00973_c0), EC 4.2.1.3
   Citrate → Isocitrate  (cytosol_0)
   Genes: MIT1002_00768 or MIT1002_00774

2. succinate dehyrdogenase (rxn10126_c0)
   FADH2 + Ubiquinone-8 → FAD + H+ + Ubiquinol-8  (cytosol_0)
   Genes: MIT1002_01946 or MIT1002_01945 or MIT1002_01947 or MIT1002_01944

3. D glucose 6 phosphate aldose ketose isomerase (rxn00558_c0), EC 5.3.1.9
   D-glucose-6-phosphate ⇌ D-fructose-6-phosphate  (cytosol_0)
   Genes: MIT1002_03081

4. ADP:D-fructose-6-phosphate 1-phosphotransferase (rxn04043_c0), EC 2.7.1.146
   ADP + D-fructose-6-phosphate ⇌ AMP + 2 H+ + D-fructose-1,6-bisphosphate  (cytosol_0)
   Genes: MIT1002_02988

5. Dihydrolipoamide:NAD+ oxidoreductase (rxn01241_c0), EC 1.8.1.4
   NAD + Dihydrolipoamide ⇌ NADH + H+ + Lipoamide  (cytosol_0)
   Genes: MIT1002_03001

6. protein dithiol NADP plus oxidoreductase (rxn06526_c0), EC 1.8.1.8
   NADP + Protein dithiol ⇌ NADPH + H+ + Protein disulfide  (cytosol_0)
   Genes: MIT1002_03939

7. Biotin synthase (rxn08180_c0), EC 2.8.1.6
   S-Adenosyl-L-methionine + S + Dethiobiotin → L-Methionine + H+ + BIOT + 5'-Deoxyadenosine  (cytosol_0)
   Genes: MIT1002_01379

8. Dimethylsulfonioacetate:L-homocysteine S-methyltransferase (rxn02901_c0), EC 2.1.1.3
   Homocysteine + Dimethylsulfonioacetate ⇌ L-Methionine + H+ + S-Methylthioglycolate  (cytosol_0)
   Genes: MIT1002_00237 or MIT1002_03698

9. aminopeptidase (rxn12635_c0), EC 3.4.13.18
   H2O + Gly-Met ⇌ Glycine + L-Methionine  (cytosol_0)
   Genes: MIT1002_03197 or MIT1002_01002 or MIT1002_02454 or MIT1002_03688 or MIT1002_03285 or MIT1002_02028

10. aminopeptidase (rxn12637_c0), EC 3.4.13.18
   H2O + gly-asp-L ⇌ Glycine + L-Aspartate  (cytosol_0)
   Genes: MIT1002_03285 or MIT1002_02028 or MIT1002_02454 or MIT1002_03197 or MIT1002_01002 or MIT1002_03688

11. Gly-Phe aminopeptidase (rxn12846_c0), EC 3.4.11.2
   H2O + Gly-Phe ⇌ Glycine + L-Phenylalanine  (cytosol_0)
   Genes: MIT1002_01002 or MIT1002_03197 or MIT1002_03688 or MIT1002_02454 or MIT1002_02028 or MIT1002_03285

12. aminopeptidase (rxn12641_c0), EC 3.4.13.18
   H2O + L-alanylglycine ⇌ Glycine + L-Alanine  (cytosol_0)
   Genes: MIT1002_01002 or MIT1002_03197 or MIT1002_02454 or MIT1002_03688 or MIT1002_02028 or MIT1002_03285

13. Gly-Try aminopeptidase (rxn12847_c0), EC 3.4.11.2
   H2O + Gly-Tyr ⇌ Glycine + L-Tyrosine  (cytosol_0)
   Genes: MIT1002_03197 or MIT1002_01002 or MIT1002_03688 or MIT1002_02454 or MIT1002_03285 or MIT1002_02028

14. aminopeptidase (rxn12646_c0), EC 3.4.13.18
   H2O + Gly-Gln ⇌ Glycine + L-Glutamine  (cytosol_0)
   Genes: MIT1002_02028 or MIT1002_03285 or MIT1002_03688 or MIT1002_03197 or MIT1002_01002 or MIT1002_02454

15. Gly-Cys aminopeptidase (rxn12844_c0), EC 3.4.11.2
   H2O + Gly-Cys ⇌ Glycine + L-Cysteine  (cytosol_0)
   Genes: MIT1002_03285 or MIT1002_02028 or MIT1002_01002 or MIT1002_03197 or MIT1002_03688 or MIT1002_02454

16. methionyl aminopeptidase (rxn12634_c0)
   H2O + gly-glu-L ⇌ L-Glutamate + Glycine  (cytosol_0)
   Genes: MIT1002_03688 or MIT1002_03197 or MIT1002_01002 or MIT1002_02454 or MIT1002_03285 or MIT1002_02028

17. methionyl aminopeptidase (rxn12640_c0)
   H2O + ala-L-glu-L ⇌ L-Glutamate + L-Alanine  (cytosol_0)
   Genes: MIT1002_02028 or MIT1002_03285 or MIT1002_03197 or MIT1002_01002 or MIT1002_02454 or MIT1002_03688

18. 4-Hydroxy-L-glutamate:2-oxoglutarate aminotransferase (rxn02339_c0), EC 2.6.1.23
   2-Oxoglutarate + 4-Hydroxy-L-glutamate ⇌ L-Glutamate + 4-Hydroxy-2-oxoglutarate  (cytosol_0)
   Genes: MIT1002_02269 or MIT1002_02156

19. ATP:L-glutamate 1-phosphotransferase (rxn00181_c0), EC 2.7.2.13
   ATP + L-Glutamate + H+ → ADP + L-Glutamyl 1-phosphate  (cytosol_0)
   Genes: MIT1002_00863

20. GramNegativeBiomass auto biomass (bio1)
   0.00280616 Pyridoxal phosphate + 0.00280616 Riboflavin + 0.00280616 fe3 + 0.241799 L-Isoleucine + 0.200831 L-Aspartate + 0.0250106 core oligosaccharide lipid A + 0.00280616 Siroheme + 0.179456 L-Serine + DNA replication + 0.00280616 2-Demethylmenaquinone 8 + 0.0177519 TTP + 0.00280616 Ca2+ + 0.0761465 L-Cysteine + 0.0142912 dCTP + 0.00280616 Tetrahydrofolate + 0.0311453 phosphatidylethanolamine dioctadecanoyl + 0.00280616 Fe2+ + 0.00280616 S-Adenosyl-L-methionine + 0.00280616 Sulfate + 0.00280616 NAD + 0.00280616 UDP-N-acetylglucosamine + 0.135407 GTP + 40.1102 ATP + 0.0792636 L-Histidine + 0.00280616 TPP + 0.0311453 Stearoylcardiolipin (B. subtilis) + 0.00280616 GSH + 0.200831 L-Asparagine + 0.0472019 L-Tryptophan + 0.219088 L-Glutamine + 0.00280616 Cl- + 0.0177519 dATP + 0.00280616 Spermidine + RNA transcription + 0.154519 L-Phenylalanine + 0.00280616 Menaquinone 8 + 0.0908319 UTP + 0.00280616 CoA + 0.00280616 FAD + 0.00280616 Zn2+ + 0.00280616 K+ + 0.00280616 NADP + 0.127801 L-Methionine + 0.0841036 CTP + 0.00280616 Cu2+ + 0.50987 Glycine + 0.352233 L-Valine + 0.246697 L-Arginine + 0.00280616 Mg + 35.5403 H2O + 0.00280616 Calomide + 0.00280616 Heme + 0.00280616 5-Methyltetrahydrofolate + 0.00280616 FMN + 0.0311453 Phosphatidylglycerol dioctadecanoyl + 0.211073 L-Threonine + 0.0250106 Peptidoglycan polymer (n subunits) + 0.0250106 Bactoprenyl diphosphate + Protein biosynthesis + 0.219088 L-Glutamate + 0.375389 L-Leucine + 0.184355 L-Proline + 0.00280616 Putrescine + 0.00280616 ACP + 0.00280616 BIOT + 0.285438 L-Lysine + 0.00280616 10-Formyltetrahydrofolate + 0.120677 L-Tyrosine + 0.00280616 Ubiquinone-8 + 0.00280616 Co2+ + 0.0142912 dGTP + 0.427934 L-Alanine + 0.00280616 Mn2+ → 39.9972 Phosphate + 0.484604 PPi + 0.00280616 apo-ACP + 0.00280616 Dimethylbenzimidazole + 0.0250106 Peptidoglycan polymer (n-1 subunits) + 40 ADP + 40 H+ + 0.00280616 Cobinamide + Biomass  (cytosol_0)

21. Peptidoglycan subunit synthesis (rxn10199_c0)
   Undecaprenyl-diphospho-N-acetylmuramoyl--N-acetylglucosamine-L-ala-D-glu-meso-2-6-diaminopimeloyl-D-ala-D-ala + Peptidoglycan polymer (n-1 subunits) ⇌ Bactoprenyl diphosphate + Peptidoglycan polymer (n subunits)  (cytosol_0)
   Genes: MIT1002_00454 or MIT1002_00409

22. methionyl aminopeptidase (rxn12644_c0)
   H2O + ala-L-Thr-L ⇌ L-Alanine + L-Threonine  (cytosol_0)
   Genes: MIT1002_03285 or MIT1002_02028 or MIT1002_01002 or MIT1002_03197 or MIT1002_03688 or MIT1002_02454

23. aminopeptidase (rxn12639_c0), EC 3.4.13.18
   H2O + Ala-Gln ⇌ L-Alanine + L-Glutamine  (cytosol_0)
   Genes: MIT1002_03688 or MIT1002_03197 or MIT1002_01002 or MIT1002_02454 or MIT1002_03285 or MIT1002_02028

24. aminopeptidase (rxn12633_c0), EC 3.4.13.18
   H2O + ala-L-asp-L ⇌ L-Alanine + L-Aspartate  (cytosol_0)
   Genes: MIT1002_02028 or MIT1002_03285 or MIT1002_02454 or MIT1002_03197 or MIT1002_01002 or MIT1002_03688

25. aminopeptidase (rxn12642_c0), EC 3.4.13.18
   H2O + Ala-His ⇌ L-Alanine + L-Histidine  (cytosol_0)
   Genes: MIT1002_02028 or MIT1002_03285 or MIT1002_03197 or MIT1002_01002 or MIT1002_02454 or MIT1002_03688

26. methionyl aminopeptidase (rxn12636_c0)
   H2O + H+ + met-L-ala-L ⇌ L-Alanine + L-Methionine  (cytosol_0)
   Genes: MIT1002_02028 or MIT1002_03285 or MIT1002_03197 or MIT1002_03688 or MIT1002_01002 or MIT1002_02454

27. L-Histidinol:NAD+ oxidoreductase (rxn00859_c0), EC 1.1.1.23
   H2O + 2 NAD + L-Histidinol ⇌ 2 NADH + 3 H+ + L-Histidine  (cytosol_0)
   Genes: MIT1002_02633

28. L-Glutamine:D-glutamyl-peptide 5-glutamyltransferase (rxn11585_c0), EC 2.3.2.1
   L-Glutamine + D-Glutamyl-peptide ⇌ NH3 + 5-L-Glutamyl-D-glutamyl-peptide  (cytosol_0)
   Genes: MIT1002_01530

29. Gly-Leu aminopeptidase (rxn12845_c0), EC 3.4.11.2
   H2O + Gly-Leu ⇌ Glycine + L-Leucine  (cytosol_0)
   Genes: MIT1002_02028 or MIT1002_03285 or MIT1002_02454 or MIT1002_03197 or MIT1002_01002 or MIT1002_03688

30. Guanidinoacetate amidohydrolase (rxn00561_c0), EC 3.5.3.2
   H2O + Glycocyamine ⇌ Glycine + Urea  (cytosol_0)
   Genes: MIT1002_01704

31. Glycodeoxycholate amidohydrolase (rxn03094_c0), EC 3.5.1.24
   H2O + Glycodeoxycholate ⇌ Glycine + Deoxycholate  (cytosol_0)
   Genes: MIT1002_03138 or MIT1002_03791

32. methionyl aminopeptidase (rxn12645_c0)
   H2O + gly-asn-L ⇌ Glycine + L-Asparagine  (cytosol_0)
   Genes: MIT1002_01002 or MIT1002_03197 or MIT1002_03688 or MIT1002_02454 or MIT1002_02028 or MIT1002_03285

33. Taurodeoxycholate amidohydrolase (rxn03095_c0), EC 3.5.1.24
   H2O + Taurodeoxycholate ⇌ Taurine + Deoxycholate  (cytosol_0)
   Genes: MIT1002_03138 or MIT1002_03791

34. thiazole phosphate synthesis (rxn09310_c0)
   ATP + L-Tyrosine + L-Cysteine + 1-deoxy-D-xylulose5-phosphate → H2O + CO2 + PPi + AMP + L-Alanine + 2 H+ + 4-Methyl-5--2-phosphoethyl-thiazole + 4-Hydroxy-benzylalcohol  (cytosol_0)
   Genes: MIT1002_02801 or MIT1002_00094

35. L phenylalanine tetrahydrobiopterin oxygen oxidoreductase4 hydroxylating (rxn04989_c0), EC 1.14.16.1
   O2 + L-Phenylalanine + Tetrahydrobiopterin → L-Tyrosine + 4a-Hydroxytetrahydrobiopterin  (cytosol_0)
   Genes: MIT1002_01146

36. 4a-hydroxytetrahydrobiopterin hydro-lyase (rxn03236_c0), EC 4.2.1.96
   4a-Hydroxytetrahydrobiopterin ⇌ H2O + Dihydrobiopterin  (cytosol_0)
   Genes: MIT1002_01763

37. Biotin:apo-[propionyl-CoA:carbon-dioxide ligase (ADP-forming)] (rxn06734_c0), EC 6.3.4.10
   ATP + BIOT + Apo-[propionyl-CoA-carboxylase (ATP-hydrolysing)] → PPi + AMP + H+ + Holo-[propionyl-CoA-carboxylase (ATP-hydrolysing)]  (cytosol_0)
   Genes: MIT1002_03943

38. Biotin apo acetyl CoA carbondioxide ligase ADP forming ligase AMP forming (rxn06726_c0), EC 6.3.4.15
   ATP + BIOT + Apo-[acetyl-CoA carboxylase] → PPi + AMP + H+ + Holo-[acetyl-CoA carboxylase]  (cytosol_0)
   Genes: MIT1002_01020

39. FACOAL160(ISO) (rxn05250_c0), EC 6.2.1.3
   ATP + CoA + fa6 → PPi + AMP + fa6coa  (cytosol_0)
   Genes: MIT1002_02539 or MIT1002_02588 or MIT1002_00801 or MIT1002_03360 or MIT1002_02363 or MIT1002_02540 or MIT1002_00765

40. isohexadecanoyl-1-acylglycerol-3-phosphate O-acyltransferase (rxn10219_c0), EC 2.3.1.51
   fa6coa + 1-isohexadecanoyl-sn-glycerol 3-phosphate → CoA + H+ + 1,2-diisohexadecanoyl-sn-glycerol 3-phosphate  (cytosol_0)
   Genes: MIT1002_03188

41. isohexadecanoyl-phosphatidate cytidylyltransferase (rxn10225_c0), EC 2.7.7.41
   CTP + 1,2-diisohexadecanoyl-sn-glycerol 3-phosphate → PPi + H+ + CDP-1,2-diisohexadecanoylglycerol  (cytosol_0)
   Genes: MIT1002_01009

42. isohexadecanoyl-CDPdiacylglycerol-serine O-phosphatidyltransferase (rxn10231_c0), EC 2.7.8.8
   L-Serine + CDP-1,2-diisohexadecanoylglycerol → CMP + 2 H+ + Diisohexadecanoylphosphatidylserine  (cytosol_0)
   Genes: MIT1002_02668

43. isohexadecanoyl-phosphatidylserine decarboxylase (rxn10237_c0), EC 4.1.1.65
   2 H+ + Diisohexadecanoylphosphatidylserine → CO2 + Diisohexadecanoylphosphatidylethanolamine  (cytosol_0)
   Genes: MIT1002_00494

44. isohexadecanoyl-CDPdiacylglycerol:sn-glycerol-3-phosphate 3-phosphatidyltransferase (rxn10264_c0), EC 2.7.8.5
   Glycerol-3-phosphate + CDP-1,2-diisohexadecanoylglycerol ⇌ CMP + Diisohexadecanoylphosphatidylglycerophosphate  (cytosol_0)
   Genes: MIT1002_02152

45. isohexadecanoyl-Phosphatidylglycerophosphate phosphohydrolase (rxn10270_c0), EC 3.1.3.27
   H2O + Diisohexadecanoylphosphatidylglycerophosphate → Phosphate + H+ + Diisohexadecanoylphosphatidylglycerol  (cytosol_0)
   Genes: MIT1002_02694 or MIT1002_00163

46. isohexadecanoyl-glycerol-3-phosphate O-acyltransferase (rxn10210_c0), EC 2.3.1.15
   Glycerol-3-phosphate + fa6coa → CoA + 1-isohexadecanoyl-sn-glycerol 3-phosphate  (cytosol_0)
   Genes: MIT1002_04039

47. 14-methyl-pentadecanoyl-ACP:[acyl-carrier-protein] transferase (rxn05456_c0), EC 2.3.1.0
   CoA + 2 H+ + 14-methyl-pentadecanoyl-ACP ⇌ fa6coa + ACP  (cytosol_0)
   Genes: MIT1002_01732

48. Acyl carrier protein acetyltransferase (rxn05457_c0)
   CoA + Myristoyl-ACP ⇌ Myristoyl-CoA + ACP  (cytosol_0)
   Genes: MIT1002_01732

49. myristoyl CoA hydrolase (rxn08441_c0), EC 3.1.2.2
   H2O + Myristoyl-CoA → CoA + H+ + Myristic acid  (cytosol_0)
   Genes: MIT1002_02017

50. Lysophospholipase L2 (2-acylglycerophosphoethanolamine, n-C14:0) (rxn08839_c0), EC 3.1.1.5
   H2O + 2-Acyl-sn-glycero-3-phosphoethanolamine tetradecanoyl ⇌ H+ + Glycerophosphoethanolamine + Myristic acid  (cytosol_0)
   Genes: MIT1002_00479 or MIT1002_03042 or MIT1002_01302

51. Lysophospholipase L1 (2-acylglycerophosphoethanolamine, n-C16:1) (periplasm) (rxn08807_c0), EC 3.1.1.5
   H2O + 1-Acyl-sn-glycero-3-phosphoethanolamine hexadec-9-enoyl ⇌ H+ + Glycerophosphoethanolamine + hexadecenoate  (cytosol_0)
   Genes: MIT1002_01302 or MIT1002_00479 or MIT1002_03042

52. Lysophospholipase L2 (2-acylglycerophosphoethanolamine, n-C12:0) (rxn08838_c0), EC 3.1.1.5
   H2O + 2-Acyl-sn-glycero-3-phosphoethanolamine dodecanoyl ⇌ H+ + Glycerophosphoethanolamine + ddca  (cytosol_0)
   Genes: MIT1002_01302 or MIT1002_03042 or MIT1002_00479

53. Lysophospholipase L1 (2-acylglycerophosphoethanolamine, n-C18:1) (periplasm) (rxn08809_c0), EC 3.1.1.5
   H2O + L-2-Lysophosphatidylethanolamine ⇌ H+ + Glycerophosphoethanolamine + octadecenoate  (cytosol_0)
   Genes: MIT1002_01302 or MIT1002_03042 or MIT1002_00479

54. Lysophospholipase L2 (2-acylglycerophosphoethanolamine, n-C16:0) (rxn08841_c0), EC 3.1.1.5
   H2O + 2-Acyl-sn-glycero-3-phosphoethanolamine (n-C16:0) ⇌ H+ + Palmitate + Glycerophosphoethanolamine  (cytosol_0)
   Genes: MIT1002_03042 or MIT1002_00479 or MIT1002_01302

55. Lysophospholipase L1 (2-acylglycerophosphotidate, n-C16:0) (periplasm) (rxn08799_c0), EC 3.1.1.5
   H2O + 1-hexadecanoyl-sn-glycerol 3-phosphate ⇌ 2 H+ + Glycerol-3-phosphate + Palmitate  (cytosol_0)
   Genes: MIT1002_01302 or MIT1002_03042 or MIT1002_00479

56. glycerol-3-phosphate dehydrogenase (menaquinone-8) (rxn08557_c0), EC 1.1.99.5
   Glycerol-3-phosphate + Menaquinone 8 → Glycerone-phosphate + Menaquinol 8  (cytosol_0)
   Genes: MIT1002_00200

57. Glycerone phosphate phosphohydrolase (alkaline optimum) (rxn00743_c0), EC 3.1.3.1, 3.1.3.2
   H2O + Glycerone-phosphate → Phosphate + Glycerone  (cytosol_0)
   Genes: MIT1002_02422 or MIT1002_02829 or MIT1002_00601 or MIT1002_03051

58. alpha,beta-Dihydroxyethyl-TPP:formaldehyde glycolaldehydetransferase (rxn04677_c0), EC 2.2.1.3
   Formaldehyde + 2-(1,2-Dihydroxyethyl)-TPP ⇌ TPP + Glycerone  (cytosol_0)
   Genes: MIT1002_02693

59. 2-Acetolactate pyruvate-lyase (carboxylating) (rxn02185_c0), EC 2.2.1.6
   TPP + ALCTT ⇌ Pyruvate + 2-Hydroxyethyl-ThPP  (cytosol_0)
   Genes: MIT1002_00504 or MIT1002_00503 or MIT1002_03780

60. 3-Acylpyruvate acylhydrolase (rxn05856_c0), EC 3.7.1.5
   H2O + 3-Acylpyruvate ⇌ Pyruvate + Carboxylic acid + H+  (cytosol_0)
   Genes: MIT1002_02096

61. Acylcholine acylhydrolase (rxn00757_c0), EC 3.1.1.8
   H2O + Acylcholine ⇌ Carboxylic acid + H+ + Choline  (cytosol_0)
   Genes: MIT1002_03726

62. N-Acyl-L-amino-acid amidohydrolase (rxn05953_c0), EC 3.5.1.14
   H2O + N-Acyl-L-amino acid ⇌ Carboxylic acid + H+ + L-Amino acid  (cytosol_0)
   Genes: MIT1002_02753 or MIT1002_01545

63. Steryl-ester acylhydrolase (rxn06099_c0), EC 3.1.1.13
   H2O + Steryl ester ⇌ Carboxylic acid + H+ + Sterol  (cytosol_0)
   Genes: MIT1002_02921 or MIT1002_01790

64. O-Acylcarnitine acylhydrolase (rxn06062_c0), EC 3.1.1.28
   H2O + O-Acylcarnitine ⇌ Carboxylic acid + H+ + Carnitine  (cytosol_0)
   Genes: MIT1002_02406

65. N-Acyl-D-aspartate amidohydrolase (rxn01569_c0), EC 3.5.1.83
   H2O + N-Acyl-D-aspartate ⇌ Carboxylic acid + D-Aspartate  (cytosol_0)
   Genes: MIT1002_01591

66. L-Carnitinamide amidohydrolase (rxn01408_c0), EC 3.5.1.73
   H2O + L-Carnitinamide ⇌ NH3 + Carnitine  (cytosol_0)
   Genes: MIT1002_03761

67. L-amino-aicd:NAD+ oxidoreductase (deaminating) (rxn05948_c0), EC 1.4.1.5
   H2O + NAD + L-Amino acid ⇌ NADH + NH3 + 2-Oxo acid  (cytosol_0)
   Genes: MIT1002_01151

68. alpha amino acid NAD plus oxidoreductase deaminating (rxn05778_c0), EC 1.4.1.1, 1.4.1.10, 1.4.1.12
   H2O + NAD + alpha-Amino acid ⇌ NADH + NH3 + 2-Oxo acid  (cytosol_0)
   Genes: MIT1002_01151

69. alpha amino acid NADP plus oxidoreductase deaminating (rxn05779_c0), EC 1.4.1.1, 1.4.1.10, 1.4.1.12
   H2O + NADP + alpha-Amino acid ⇌ NADPH + NH3 + 2-Oxo acid  (cytosol_0)
   Genes: MIT1002_01151

70. (S)-2-Aceto-2-hydroxybutanoate pyruvate-lyase (carboxylating) (rxn03194_c0), EC 2.2.1.6
   2-Oxobutyrate + 2-Hydroxyethyl-ThPP ⇌ TPP + 2-Aceto-2-hydroxybutanoate  (cytosol_0)
   Genes: MIT1002_03780 or MIT1002_00504 or MIT1002_00503

71. D xylulose 5 phosphate thiamin diphosphate glycolaldehydetransferase (rxn04676_c0), EC 2.2.1.1, 2.2.1.3
   TPP + D-Xylulose5-phosphate ⇌ Glyceraldehyde3-phosphate + 2-(1,2-Dihydroxyethyl)-TPP  (cytosol_0)
   Genes: MIT1002_02693

72. fumarate reductase (rxn08527_c0), EC 1.3.99.1
   Fumarate + Menaquinol 8 ⇌ Succinate + Menaquinone 8  (cytosol_0)
   Genes: MIT1002_01947 or MIT1002_01945 or MIT1002_01946 or MIT1002_01944

73. fumarate reductase (rxn08528_c0), EC 1.3.99.1
   Succinate + 2-Demethylmenaquinone 8 → Fumarate + 2-Demethylmenaquinol 8  (cytosol_0)
   Genes: MIT1002_01944 or MIT1002_01947 or MIT1002_01946 or MIT1002_01945

74. NADH dehydrogenase (menaquinone-8 & 0 protons) (rxn08971_c0), EC 1.6.5.3
   NADH + H+ + Menaquinone 8 → NAD + Menaquinol 8  (cytosol_0)
   Genes: MIT1002_01785 or MIT1002_03885

75. L-Lactate dehydrogenase (menaquinone) (rxn08793_c0), EC 1.1.2.3
   L-Lactate + Menaquinone 8 → Pyruvate + Menaquinol 8  (cytosol_0)
   Genes: MIT1002_03297 or MIT1002_03723 or MIT1002_03330

76. isopentadecanoyl-CDPdiacylglycerol:sn-glycerol-3-phosphate 3-phosphatidyltransferase (rxn10262_c0), EC 2.7.8.5
   Glycerol-3-phosphate + CDP-1,2-diisopentadecanoylglycerol ⇌ CMP + Diisopentadecanoylphosphatidylglycerophosphate  (cytosol_0)
   Genes: MIT1002_02152

77. isopentadecanoyl-Phosphatidylglycerophosphate phosphohydrolase (rxn10268_c0), EC 3.1.3.27
   H2O + Diisopentadecanoylphosphatidylglycerophosphate → Phosphate + H+ + Diisopentadecanoylphosphatidylglycerol  (cytosol_0)
   Genes: MIT1002_00163 or MIT1002_02694

78. anteisopentadecanoyl-glycerol-3-phosphate O-acyltransferase (rxn10209_c0), EC 2.3.1.15
   Glycerol-3-phosphate + fa4coa → CoA + 1-anteisopentadecanoyl-sn-glycerol 3-phosphate  (cytosol_0)
   Genes: MIT1002_04039

79. anteisopentadecanoyl-1-acylglycerol-3-phosphate O-acyltransferase (rxn10218_c0), EC 2.3.1.51
   fa4coa + 1-anteisopentadecanoyl-sn-glycerol 3-phosphate → CoA + H+ + 1,2-dianteisopentadecanoyl-sn-glycerol 3-phosphate  (cytosol_0)
   Genes: MIT1002_03188

80. anteisopentadecanoyl-phosphatidate cytidylyltransferase (rxn10224_c0), EC 2.7.7.41
   CTP + 1,2-dianteisopentadecanoyl-sn-glycerol 3-phosphate → PPi + H+ + CDP-1,2-dianteisopentadecanoylglycerol  (cytosol_0)
   Genes: MIT1002_01009

81. anteisopentadecanoyl-CDPdiacylglycerol-serine O-phosphatidyltransferase (rxn10230_c0), EC 2.7.8.8
   L-Serine + CDP-1,2-dianteisopentadecanoylglycerol → CMP + 2 H+ + Dianteisopentadecanoylphosphatidylserine  (cytosol_0)
   Genes: MIT1002_02668

82. anteisopentadecanoyl-phosphatidylserine decarboxylase (rxn10236_c0), EC 4.1.1.65
   2 H+ + Dianteisopentadecanoylphosphatidylserine → CO2 + Dianteisopentadecanoylphosphatidylethanolamine  (cytosol_0)
   Genes: MIT1002_00494

83. anteisopentadecanoyl-CDPdiacylglycerol:sn-glycerol-3-phosphate 3-phosphatidyltransferase (rxn10263_c0), EC 2.7.8.5
   Glycerol-3-phosphate + CDP-1,2-dianteisopentadecanoylglycerol ⇌ CMP + Dianteisopentadecanoylphosphatidylglycerophosphate  (cytosol_0)
   Genes: MIT1002_02152

84. anteisopentadecanoyl-Phosphatidylglycerophosphate phosphohydrolase (rxn10269_c0), EC 3.1.3.27
   H2O + Dianteisopentadecanoylphosphatidylglycerophosphate → Phosphate + H+ + Dianteisopentadecanoylphosphatidylglycerol  (cytosol_0)
   Genes: MIT1002_00163 or MIT1002_02694

85. anteisopentadecanoyl-Diacylglycerol kinase (rxn10257_c0), EC 2.7.1.107
   ATP + 1,2-Dianteisopentadecanoyl-sn-glycerol ⇌ ADP + 1,2-dianteisopentadecanoyl-sn-glycerol 3-phosphate  (cytosol_0)
   Genes: MIT1002_02121 or MIT1002_00301 or MIT1002_01877

86. isoheptadecanoyl-glycerol-3-phosphate O-acyltransferase (rxn10205_c0), EC 2.3.1.15
   Glycerol-3-phosphate + fa11coa → CoA + 1-isoheptadecanoyl-sn-glycerol 3-phosphate  (cytosol_0)
   Genes: MIT1002_04039

87. isoheptadecanoyl-1-acylglycerol-3-phosphate O-acyltransferase (rxn10214_c0), EC 2.3.1.51
   fa11coa + 1-isoheptadecanoyl-sn-glycerol 3-phosphate → CoA + H+ + 1,2-diisoheptadecanoyl-sn-glycerol 3-phosphate  (cytosol_0)
   Genes: MIT1002_03188

88. isoheptadecanoyl-Diacylglycerol kinase (rxn10253_c0), EC 2.7.1.107
   ATP + 1,2-Diisoheptadecanoyl-sn-glycerol ⇌ ADP + 1,2-diisoheptadecanoyl-sn-glycerol 3-phosphate  (cytosol_0)
   Genes: MIT1002_02121 or MIT1002_00301 or MIT1002_01877

89. isoheptadecanoyl-phosphatidate cytidylyltransferase (rxn10220_c0), EC 2.7.7.41
   CTP + 1,2-diisoheptadecanoyl-sn-glycerol 3-phosphate → PPi + H+ + CDP-1,2-diisoheptadecanoylglycerol  (cytosol_0)
   Genes: MIT1002_01009

90. isoheptadecanoyl-CDPdiacylglycerol-serine O-phosphatidyltransferase (rxn10226_c0), EC 2.7.8.8
   L-Serine + CDP-1,2-diisoheptadecanoylglycerol → CMP + 2 H+ + Diisoheptadecanoylphosphatidylserine  (cytosol_0)
   Genes: MIT1002_02668

91. isoheptadecanoyl-phosphatidylserine decarboxylase (rxn10232_c0), EC 4.1.1.65
   2 H+ + Diisoheptadecanoylphosphatidylserine → CO2 + Diisoheptadecanoylphosphatidylethanolamine  (cytosol_0)
   Genes: MIT1002_00494

92. isoheptadecanoyl-CDPdiacylglycerol:sn-glycerol-3-phosphate 3-phosphatidyltransferase (rxn10259_c0), EC 2.7.8.5
   Glycerol-3-phosphate + CDP-1,2-diisoheptadecanoylglycerol ⇌ CMP + Diisoheptadecanoylphosphatidylglycerophosphate  (cytosol_0)
   Genes: MIT1002_02152

93. isoheptadecanoyl-Phosphatidylglycerophosphate phosphohydrolase (rxn10265_c0), EC 3.1.3.27
   H2O + Diisoheptadecanoylphosphatidylglycerophosphate → Phosphate + H+ + Diisoheptadecanoylphosphatidylglycerol  (cytosol_0)
   Genes: MIT1002_00163 or MIT1002_02694

94. Lysophospholipase L2 (2-acylglycerophosphotidate, n-C12:0) (rxn08817_c0), EC 3.1.1.5
   H2O + 2-dodecanoyl-sn-glycerol 3-phosphate ⇌ 2 H+ + Glycerol-3-phosphate + ddca  (cytosol_0)
   Genes: MIT1002_03042 or MIT1002_00479 or MIT1002_01302

95. Lysophospholipase L1 (2-acylglycerophosphotidate, n-C12:0) (periplasm) (rxn08796_c0), EC 3.1.1.5
   H2O + 1-dodecanoyl-sn-glycerol 3-phosphate ⇌ H+ + Glycerol-3-phosphate + ddca  (cytosol_0)
   Genes: MIT1002_03042 or MIT1002_00479 or MIT1002_01302

96. Lysophospholipase L2 (2-acylglycerophosphotidate, n-C18:1) (rxn08823_c0), EC 3.1.1.5
   H2O + 2-octadec-11-enoyl-sn-glycerol 3-phosphate ⇌ 2 H+ + Glycerol-3-phosphate + octadecenoate  (cytosol_0)
   Genes: MIT1002_01302 or MIT1002_00479 or MIT1002_03042

97. Lysophospholipase L1 (2-acylglycerophosphotidate, n-C18:1) (periplasm) (rxn08802_c0), EC 3.1.1.5
   H2O + 1-octadec-11-enoyl-sn-glycerol 3-phosphate ⇌ 2 H+ + Glycerol-3-phosphate + octadecenoate  (cytosol_0)
   Genes: MIT1002_03042 or MIT1002_00479 or MIT1002_01302

98. glycerol-3-phosphate acyltransferase (C18:0) (rxn08551_c0), EC 2.3.1.15
   H+ + Glycerol-3-phosphate + Octadecanoyl-ACP → ACP + 1-octadecanoyl-sn-glycerol 3-phosphate  (cytosol_0)
   Genes: MIT1002_04039

99. stearyl-ACP:[acyl-carrier-protein] transferase (rxn05459_c0), EC 2.3.1.3
   CoA + H+ + Octodecanoyl-ACP ⇌ strcoa + ACP  (cytosol_0)
   Genes: MIT1002_01732

100. stearoyl-1-acylglycerol-3-phosphate O-acyltransferase (rxn10213_c0), EC 2.3.1.51
   H+ + strcoa + 1-octadecanoyl-sn-glycerol 3-phosphate → CoA + 1,2-dioctadecanoyl-sn-glycerol 3-phosphate  (cytosol_0)
   Genes: MIT1002_03188

101. CDP-diacylglycerol synthetase (n-C18:0) (rxn08311_c0), EC 2.7.7.41
   CTP + 1,2-dioctadecanoyl-sn-glycerol 3-phosphate → PPi + H+ + CDP-1,2-dioctadecanoylglycerol  (cytosol_0)
   Genes: MIT1002_01009

102. Phosphatidylserine syntase (n-C18:0) (rxn09210_c0), EC 2.7.8.8
   L-Serine + CDP-1,2-dioctadecanoylglycerol → CMP + 2 H+ + phosphatidylserine dioctadecanoyl  (cytosol_0)
   Genes: MIT1002_02668

103. Phosphatidylserine decarboxylase (n-C18:0) (rxn09202_c0), EC 4.1.1.65
   2 H+ + phosphatidylserine dioctadecanoyl → CO2 + phosphatidylethanolamine dioctadecanoyl  (cytosol_0)
   Genes: MIT1002_00494

104. Phosphatidylglycerol synthase (n-C18:0) (rxn09113_c0), EC 2.7.8.5
   Glycerol-3-phosphate + CDP-1,2-dioctadecanoylglycerol ⇌ CMP + Phosphatidylglycerophosphate dioctadecanoyl  (cytosol_0)
   Genes: MIT1002_02152

105. phosphatidylglycerol phosphate phosphatase (n-C18:0) (rxn09106_c0), EC 3.1.3.27
   H2O + Phosphatidylglycerophosphate dioctadecanoyl → Phosphate + H+ + Phosphatidylglycerol dioctadecanoyl  (cytosol_0)
   Genes: MIT1002_00163 or MIT1002_02694

106. 13-methyl-tetra-decanoyl-ACP:[acyl-carrier-protein] transferase (rxn05453_c0), EC 2.3.1.0
   CoA + 2 H+ + 13-methyl-tetra-decanoyl-ACP ⇌ fa3coa + ACP  (cytosol_0)
   Genes: MIT1002_01732

107. isopentadecanoyl-glycerol-3-phosphate O-acyltransferase (rxn10208_c0), EC 2.3.1.15
   Glycerol-3-phosphate + fa3coa → CoA + 1-isopentadecanoyl-sn-glycerol 3-phosphate  (cytosol_0)
   Genes: MIT1002_04039

108. isopentadecanoyl-1-acylglycerol-3-phosphate O-acyltransferase (rxn10217_c0), EC 2.3.1.51
   fa3coa + 1-isopentadecanoyl-sn-glycerol 3-phosphate → CoA + H+ + 1,2-diisopentadecanoyl-sn-glycerol 3-phosphate  (cytosol_0)
   Genes: MIT1002_03188

109. isopentadecanoyl-Diacylglycerol kinase (rxn10256_c0), EC 2.7.1.107
   ATP + 1,2-Diisopentadecanoyl-sn-glycerol ⇌ ADP + 1,2-diisopentadecanoyl-sn-glycerol 3-phosphate  (cytosol_0)
   Genes: MIT1002_02121 or MIT1002_01877 or MIT1002_00301

110. isopentadecanoyl-phosphatidate cytidylyltransferase (rxn10223_c0), EC 2.7.7.41
   CTP + 1,2-diisopentadecanoyl-sn-glycerol 3-phosphate → PPi + H+ + CDP-1,2-diisopentadecanoylglycerol  (cytosol_0)
   Genes: MIT1002_01009

111. isopentadecanoyl-CDPdiacylglycerol-serine O-phosphatidyltransferase (rxn10229_c0), EC 2.7.8.8
   L-Serine + CDP-1,2-diisopentadecanoylglycerol → CMP + 2 H+ + Diisopentadecanoylphosphatidylserine  (cytosol_0)
   Genes: MIT1002_02668

112. isopentadecanoyl-phosphatidylserine decarboxylase (rxn10235_c0), EC 4.1.1.65
   2 H+ + Diisopentadecanoylphosphatidylserine → CO2 + Diisopentadecanoylphosphatidylethanolamine  (cytosol_0)
   Genes: MIT1002_00494

113. acyl-[acyl-carrier-protein] synthetase  (n-C16:1) (rxn08017_c0), EC 6.2.1.20
   ATP + ACP + hexadecenoate → PPi + AMP + 2 H+ + Hexadecenoyl-ACP  (cytosol_0)
   Genes: MIT1002_02752 or MIT1002_02064 or MIT1002_01734 or MIT1002_02267

114. 1-hexadec-7-enoyl-sn-glycerol 3-phosphate O-acyltransferase (n-C16:1) (rxn08087_c0), EC 2.3.1.51
   H+ + Hexadecenoyl-ACP + 1-hexadec-9-enoyl-sn-glycerol 3-phosphate → ACP + 1,2-dihexadec-9-enoyl-sn-glycerol 3-phosphate  (cytosol_0)
   Genes: MIT1002_03188

115. 2-methylbutanoyl-CoA:[acyl-carrier-protein] transferase (rxn05358_c0), EC 2.3.1.0
   2-Methylbutyryl-CoA + ACP ⇌ CoA + H+ + 2-methylbutyryl-ACP  (cytosol_0)
   Genes: MIT1002_01732

116. 4-methyl-3-oxo-hexanoyl-ACP:malonyl-[acyl-carrier-protein] C-acyltransferase (decarboxylating) (rxn05359_c0), EC 2.3.1.0
   Malonyl-acyl-carrierprotein- + 2-methylbutyryl-ACP → CO2 + ACP + 4-methyl-3-oxo-hexanoyl-ACP  (cytosol_0)
   Genes: MIT1002_01735 or MIT1002_01731

117. 2-methylpropionyl-CoA:[acyl-carrier-protein] transferase (rxn05408_c0), EC 2.3.1.0
   Isobutyryl-CoA + ACP ⇌ CoA + H+ + isobutyryl-ACP  (cytosol_0)
   Genes: MIT1002_01732

118. 2-methylpropionyl-ACP:malonyl-[acyl-carrier-protein] C-acyltransferase (decarboxylating) (rxn05409_c0), EC 2.3.1.0
   Malonyl-acyl-carrierprotein- + isobutyryl-ACP → CO2 + ACP + 4-methyl-3-oxo-pentanoyl-ACP  (cytosol_0)
   Genes: MIT1002_01731 or MIT1002_01735

119. palmitate acyl carrier protein ligase (rxn08016_c0), EC 6.2.1.20
   ATP + Palmitate + ACP → PPi + AMP + 2 H+ + Palmitoyl-ACP  (cytosol_0)
   Genes: MIT1002_02267 or MIT1002_02752

120. 1-hexadecanoyl-sn-glycerol 3-phosphate O-acyltransferase (n-C16:0) (rxn08086_c0), EC 2.3.1.51
   H+ + Palmitoyl-ACP + 1-hexadecanoyl-sn-glycerol 3-phosphate → ACP + 1,2-dihexadecanoyl-sn-glycerol 3-phosphate  (cytosol_0)
   Genes: MIT1002_03188

121. acyl-[acyl-carrier-protein] synthetase  (n-C8:0) (rxn08022_c0), EC 6.2.1.20, 6.2.1.47
   ATP + octanoate + ACP → PPi + AMP + H+ + Octanoyl-ACP  (cytosol_0)
   Genes: MIT1002_02752 or MIT1002_02267

122. 14-methyl-hexa-decanoyl-ACP:[acyl-carrier-protein] transferase (rxn05452_c0), EC 2.3.1.0
   CoA + 2 H+ + 14-methyl-hexa-decanoyl-ACP ⇌ fa12coa + ACP  (cytosol_0)
   Genes: MIT1002_01732

123. anteisoheptadecanoyl-1-acylglycerol-3-phosphate O-acyltransferase (rxn10215_c0), EC 2.3.1.51
   fa12coa + 1-anteisoheptadecanoyl-sn-glycerol 3-phosphate → CoA + H+ + 1,2-dianteisoheptadecanoyl-sn-glycerol 3-phosphate  (cytosol_0)
   Genes: MIT1002_03188

124. anteisoheptadecanoyl-Diacylglycerol kinase (rxn10254_c0), EC 2.7.1.107
   ATP + 1,2-Dianteisoheptadecanoyl-sn-glycerol ⇌ ADP + 1,2-dianteisoheptadecanoyl-sn-glycerol 3-phosphate  (cytosol_0)
   Genes: MIT1002_00301 or MIT1002_01877 or MIT1002_02121

125. anteisoheptadecanoyl-phosphatidate cytidylyltransferase (rxn10221_c0), EC 2.7.7.41
   CTP + 1,2-dianteisoheptadecanoyl-sn-glycerol 3-phosphate → PPi + H+ + CDP-1,2-dianteisoheptadecanoylglycerol  (cytosol_0)
   Genes: MIT1002_01009

126. anteisoheptadecanoyl-CDPdiacylglycerol-serine O-phosphatidyltransferase (rxn10227_c0), EC 2.7.8.8
   L-Serine + CDP-1,2-dianteisoheptadecanoylglycerol → CMP + 2 H+ + Dianteisoheptadecanoylphosphatidylserine  (cytosol_0)
   Genes: MIT1002_02668

127. anteisoheptadecanoyl-phosphatidylserine decarboxylase (rxn10233_c0), EC 4.1.1.65
   2 H+ + Dianteisoheptadecanoylphosphatidylserine → CO2 + Dianteisoheptadecanoylphosphatidylethanolamine  (cytosol_0)
   Genes: MIT1002_00494

128. anteisoheptadecanoyl-CDPdiacylglycerol:sn-glycerol-3-phosphate 3-phosphatidyltransferase (rxn10260_c0), EC 2.7.8.5
   Glycerol-3-phosphate + CDP-1,2-dianteisoheptadecanoylglycerol ⇌ CMP + Dianteisoheptadecanoylphosphatidylglycerophosphate  (cytosol_0)
   Genes: MIT1002_02152

129. anteisoheptadecanoyl-Phosphatidylglycerophosphate phosphohydrolase (rxn10266_c0), EC 3.1.3.27
   H2O + Dianteisoheptadecanoylphosphatidylglycerophosphate → Phosphate + H+ + Dianteisoheptadecanoylphosphatidylglycerol  (cytosol_0)
   Genes: MIT1002_00163 or MIT1002_02694

130. anteisoheptadecanoyl-glycerol-3-phosphate O-acyltransferase (rxn10206_c0), EC 2.3.1.15
   Glycerol-3-phosphate + fa12coa → CoA + 1-anteisoheptadecanoyl-sn-glycerol 3-phosphate  (cytosol_0)
   Genes: MIT1002_04039

131. laurate acyl carrier protein ligase (rxn08020_c0), EC 6.2.1.20
   ATP + ddca + ACP → PPi + AMP + H+ + Dodecanoyl-ACP  (cytosol_0)
   Genes: MIT1002_02267 or MIT1002_01734 or MIT1002_02064 or MIT1002_02752

132. 1-tetradecanoyl-sn-glycerol 3-phosphate O-acyltransferase (n-C12:0) (rxn08083_c0), EC 2.3.1.51
   H+ + Dodecanoyl-ACP + 1-dodecanoyl-sn-glycerol 3-phosphate → ACP + 1,2-didodecanoyl-sn-glycerol 3-phosphate  (cytosol_0)
   Genes: MIT1002_03188

133. 12-methyl-tetra-decanoyl-ACP:[acyl-carrier-protein] transferase (rxn05451_c0), EC 2.3.1.0
   CoA + 2 H+ + 12-methyl-tetra-decanoyl-ACP ⇌ fa4coa + ACP  (cytosol_0)
   Genes: MIT1002_01732

134. 12-methyl-tridecanoyl-ACP:[acyl-carrier-protein] transferase (rxn05455_c0), EC 2.3.1.0
   CoA + 2 H+ + 12-methyl-tridecanoyl-ACP ⇌ fa1coa + ACP  (cytosol_0)
   Genes: MIT1002_01732

135. isotetradecanoyl-1-acylglycerol-3-phosphate O-acyltransferase (rxn10216_c0), EC 2.3.1.51
   fa1coa + 1-isotetradecanoyl-sn-glycerol 3-phosphate → CoA + H+ + 1,2-diisotetradecanoyl-sn-glycerol 3-phosphate  (cytosol_0)
   Genes: MIT1002_03188

136. isotetradecanoyl-phosphatidate cytidylyltransferase (rxn10222_c0), EC 2.7.7.41
   CTP + 1,2-diisotetradecanoyl-sn-glycerol 3-phosphate → PPi + H+ + CDP-1,2-diisotetradecanoylglycerol  (cytosol_0)
   Genes: MIT1002_01009

137. isotetradecanoyl-CDPdiacylglycerol-serine O-phosphatidyltransferase (rxn10228_c0), EC 2.7.8.8
   L-Serine + CDP-1,2-diisotetradecanoylglycerol → CMP + 2 H+ + Diisotetradecanoylphosphatidylserine  (cytosol_0)
   Genes: MIT1002_02668

138. isotetradecanoyl-phosphatidylserine decarboxylase (rxn10234_c0), EC 4.1.1.65
   2 H+ + Diisotetradecanoylphosphatidylserine → CO2 + Diisotetradecanoylphosphatidylethanolamine  (cytosol_0)
   Genes: MIT1002_00494

139. isotetradecanoyl-CDPdiacylglycerol:sn-glycerol-3-phosphate 3-phosphatidyltransferase (rxn10261_c0), EC 2.7.8.5
   Glycerol-3-phosphate + CDP-1,2-diisotetradecanoylglycerol ⇌ CMP + Diisotetradecanoylphosphatidylglycerophosphate  (cytosol_0)
   Genes: MIT1002_02152

140. isotetradecanoyl-Phosphatidylglycerophosphate phosphohydrolase (rxn10267_c0), EC 3.1.3.27
   H2O + Diisotetradecanoylphosphatidylglycerophosphate → Phosphate + H+ + Diisotetradecanoylphosphatidylglycerol  (cytosol_0)
   Genes: MIT1002_02694 or MIT1002_00163

141. isotetradecanoyl-Diacylglycerol kinase (rxn10255_c0), EC 2.7.1.107
   ATP + 1,2-Diisotetradecanoyl-sn-glycerol ⇌ ADP + 1,2-diisotetradecanoyl-sn-glycerol 3-phosphate  (cytosol_0)
   Genes: MIT1002_00301 or MIT1002_01877 or MIT1002_02121